One subsystem of Lactobacillus paracasei subsp. paracasei Lpp14 (Tjmoutinho/Lactobacillus), a genome-scale metabolic model of Lacticaseibacillus paracasei subsp. paracasei Lpp14: 3 reactions and 2 genes.
The model file names no subsystems; reactions are grouped by the subsystem or pathway that their identifiers have in BiGG, VMH, KEGG or MetaCyc, so a group may be only a fragment of its pathway.

1. (S)-malate hydro-lyase (fumarate-forming), EC 4.2.1.2
   L-Malate <=> H2O + Fumarate  (cytosol)
   Genes: 1256204_._3_._peg_._1019

2. 3-Carboxy-1-hydroxypropyl-ThPP:lipoamde, EC 1.2.4.2
   Lipoamide + 3-Carboxy-1-hydroxypropyl-ThPP <=> TPP + S-Succinyldihydrolipoamide  (cytosol)
   Genes: 1256204_._3_._peg_._31

3. 2-Oxoglutarate:Thiamin diphosphate 2-oxidoreductase(decarboxylating, EC 1.2.4.2
   2-Oxoglutarate + TPP + H+ => CO2 + 3-Carboxy-1-hydroxypropyl-ThPP  (cytosol)
   Genes: 1256204_._3_._peg_._31

Subsystem: Citrate cycle (TCA cycle)